AGORA2 Escherichia coli MP021552 7: Primary amine metabolism
Organism: Escherichia coli MP021552 7
3 reactions and 4 genes.

1. Octopamine hydro-lyase (deaminating) (OPMNHL)
   p-Hydroxyphenylethanolamine ⇌ (4-hydroxyphenyl)acetaldehyde + Ammonium  (cytosol)
   Genes: WP_001679150.1 or ECMP0215527_RS16105

2. NADH:trimethylamine-N-oxide oxidoreductase, irreversible (FTMAORi)
   FAD + H2O + trimethylamine → FADH2 + H+ + Trimethylamine N-oxide  (cytosol)
   Genes: ECMP0215527_RS14105 or ECMP0215527_RS08910

3. NADH:trimethylamine-N-oxide oxidorductase, irreversible (NTMAORi)
   2 H+ + NADH + Trimethylamine N-oxide → H2O + NAD+ + trimethylamine  (cytosol)
   Genes: ECMP0215527_RS14105 or ECMP0215527_RS08910

Genes: ECMP0215527_RS14105, ECMP0215527_RS08910, WP_001679150.1, ECMP0215527_RS16105